# Cardiolipin Biosynthesis CL(i-12:0/i-15:0/a-15:0/18:2(9Z,11Z))[rac] (PW597551)

Organism: Bos taurus
Category: Metabolic
Propagated by homology from PW412508

## Description
Cardiolipin (CL) is an important component of the inner mitochondrial membrane where it constitutes about 20% of the total lipid composition. It is essential for the optimal function of numerous enzymes that are involved in mitochondrial energy metabolism (Wikipedia). Cardiolipin biosynthesis occurs mainly in the mitochondria, but there also exists an alternative synthesis route for CDP-diacylglycerol that takes place in the endoplasmic reticulum. This second route may supplement this pathway. All membrane-localized enzymes are coloured dark green in the image. First, dihydroxyacetone phosphate (or glycerone phosphate) from glycolysis is used by the cytosolic enzyme glycerol-3-phosphate dehydrogenase [NAD(+)] to synthesize sn-glycerol 3-phosphate. Second, the mitochondrial outer membrane enzyme glycerol-3-phosphate acyltransferase esterifies an acyl-group to the sn-1 position of sn-glycerol 3-phosphate to form 1-acyl-sn-glycerol 3-phosphate (lysophosphatidic acid or LPA). Third, the enzyme 1-acyl-sn-glycerol-3-phosphate acyltransferase converts LPA into phosphatidic acid (PA or 1,2-diacyl-sn-glycerol 3-phosphate) by esterifying an acyl-group to the sn-2 position of the glycerol backbone. PA is then transferred to the inner mitochondrial membrane to continue cardiolipin synthesis. Fourth, magnesium-dependent phosphatidate cytidylyltransferase catalyzes the conversion of PA into CDP-diacylglycerol. Fifth, CDP-diacylglycerol--glycerol-3-phosphate 3-phosphatidyltransferase synthesizes phosphatidylglycerophosphate (PGP). Sixth, phosphatidylglycerophosphatase and protein-tyrosine phosphatase dephosphorylates PGP to form phosphatidylglycerol (PG). Last, cardiolipin synthase catalyzes the synthesis of cardiolipin by transferring a phosphatidyl group from a second CDP-diacylglycerol to PG. It requires a divalent metal cation cofactor.

## Reactions among these elements
1. Dihydroxyacetone phosphate + NADH => Glycerol 3-phosphate + NAD; catalysed by Glycerol-3-phosphate dehydrogenase [NAD(+)], cytoplasmic (GPD1)
2. Isododecanoyl-CoA + Glycerol 3-phosphate => Coenzyme A + LysoPA(i-12:0/0:0); catalysed by Glycerol-3-phosphate acyltransferase
3. LysoPA(i-12:0/0:0) + Isopentadecanoyl-CoA => PA(i-12:0/i-15:0) + Coenzyme A; catalysed by 1-Acyl-sn-glycerol-3-phosphate acyltransferase epsilon
4. Cytidine triphosphate + PA(i-12:0/i-15:0) => Pyrophosphate + CDP-DG(i-12:0/i-15:0); catalysed by Phosphatidate cytidylyltransferase 2
5. CDP-DG(i-12:0/i-15:0) + Glycerol 3-phosphate => PGP(i-12:0/i-15:0) + Cytidine monophosphate; catalysed by CDP-diacylglycerol--glycerol-3-phosphate 3-phosphatidyltransferase, mitochondrial

## Proteins
Glycerol-3-phosphate dehydrogenase [NAD(+)], cytoplasmic (GPD1, Q5EA88); Glycerol-3-phosphate dehydrogenase [NAD(+)], cytoplasmic (GPD1, Q2HJE6); Phosphatidate cytidylyltransferase 2 (CDS2, A0JNC1); CDP-diacylglycerol--glycerol-3-phosphate 3-phosphatidyltransferase, mitochondrial (PGS1, Q2KJ28); Glycerol-3-phosphate acyltransferase; 1-Acyl-sn-glycerol-3-phosphate acyltransferase epsilon; Phosphatidylglycerophosphatase and protein-tyrosine phosphatase 1; Cardiolipin synthase

## Genes in the diagram
GPAM, AGPAT4, PTPMT1, CRLS1

## Metabolites
CDP-DG(a-15:0/18:2(9Z,11Z)); CDP-DG(i-12:0/i-15:0); Coenzyme A; Cytidine monophosphate; Cytidine triphosphate; Dihydroxyacetone phosphate; Glycerol 3-phosphate; Hydrogen Ion; Isododecanoyl-CoA; Isopentadecanoyl-CoA; LysoPA(i-12:0/0:0); NAD; NADH; PA(i-12:0/i-15:0); PG(16:0/16:0); PGP(i-12:0/i-15:0); Phosphate; Pyrophosphate; Water